One subsystem of Path2Models BMID000000140480, a genome-scale metabolic model of Streptococcus suis ST3: 17 reactions and 26 genes.
The model assigns no subsystems; reactions are grouped by the KEGG pathway of their KEGG reaction, so a group may be only a fragment of its pathway. Arrows are two-way because the pipeline did not curate directions.

1. D-fructose-1,6-bisphosphate D-glyceraldehyde-3-phosphate-lyase (glycerone-phosphate-forming), EC 4.1.2.13
   D-fructofuranose 1,6-bisphosphate(4-) <=> D-glyceraldehyde 3-phosphate + glycerone phosphate  (intracellular)
   Genes: SSUST3_0347 or MetaCyc_GHXD_369_MONOMER

2. D-glyceraldehyde-3-phosphate aldose-ketose-isomerase, EC 5.3.1.1
   glycerone phosphate <=> D-glyceraldehyde 3-phosphate  (intracellular)
   Genes: SSUST3_0558 or MetaCyc_GHXD_596_MONOMER

3. D-Fructose 1-phosphate D-glyceraldehyde-3-phosphate-lyase, EC 4.1.2.13
   D-glyceraldehyde + glycerone phosphate <=> D-fructofuranose 1-phosphate(2-)  (intracellular)
   Genes: SSUST3_0347 or MetaCyc_GHXD_369_MONOMER

4. Protein-N(pai)-phosphohistidine:sugar N(pai)-phosphotransferase, EC 2.7.1.69
   2 H(+) + Protein histidine + D-fructofuranose 1-phosphate(2-) <=> beta-D-fructofuranose + Protein N(pi)-phospho-L-histidine  (intracellular)
   Genes: SSUST3_0960

5. Protein-N(pai)-phosphohistidine:sugar N(pai)-phosphotransferase, EC 2.7.1.69
   2 H(+) + D-mannopyranose 6-phosphate(2-) + Protein histidine <=> D-mannopyranose + Protein N(pi)-phospho-L-histidine  (intracellular)
   Genes: SSUST3_0473 or SSUST3_0474 or SSUST3_0475 or SSUST3_0476 or SSUST3_1619 or SSUST3_1620 or SSUST3_1621

6. ATP:D-mannose 6-phosphotransferase, EC 2.7.1.1, 2.7.1.7
   H(+) + D-mannopyranose 6-phosphate(2-) + ADP <=> D-mannopyranose + ATP  (intracellular)
   Genes: SSUST3_0473 or SSUST3_0474 or SSUST3_0475 or SSUST3_0476 or SSUST3_1619 or SSUST3_1620 or SSUST3_1621

7. ATP:D-fructose 6-phosphotransferase, EC 2.7.1.1, 2.7.1.4
   H(+) + ADP + beta-D-fructofuranose 6-phosphate(2-) <=> beta-D-fructofuranose + ATP  (intracellular)
   Genes: SSUST3_1652 or MetaCyc_GHXD_1671_MONOMER

8. ATP:D-fructose 1-phosphotransferase, EC 2.7.1.3
   H(+) + ADP + D-fructofuranose 1-phosphate(2-) <=> beta-D-fructofuranose + ATP  (intracellular)
   Genes: SSUST3_0960

9. ATP:D-fructose-1-phosphate 6-phosphotransferase, EC 2.7.1.56
   H(+) + D-fructofuranose 1,6-bisphosphate(4-) + ADP <=> ATP + D-fructofuranose 1-phosphate(2-)  (intracellular)
   Genes: SSUST3_0959 or MetaCyc_GHXD_985_MONOMER

10. ATP:D-fructose-6-phosphate 1-phosphotransferase, EC 2.7.1.11
   H(+) + D-fructofuranose 1,6-bisphosphate(4-) + ADP <=> ATP + beta-D-fructofuranose 6-phosphate(2-)  (intracellular)
   Genes: SSUST3_1282 or MetaCyc_GHXD_1304_MONOMER

11. D-mannose-6-phosphate aldose-ketose-isomerase, EC 5.3.1.8
   beta-D-fructofuranose 6-phosphate(2-) <=> D-mannopyranose 6-phosphate(2-)  (intracellular)
   Genes: SSUST3_1450 or MetaCyc_GHXD_1472_MONOMER or MetaCyc_GHXD_1664_MONOMER

12. D-mannose 6-phosphate 1,6-phosphomutase, EC 5.4.2.8
   alpha-D-mannose 1-phosphate(2-) <=> D-mannopyranose 6-phosphate(2-)  (intracellular)
   Genes: MetaCyc_GHXD_880_MONOMER or MetaCyc_GHXD_1030_MONOMER

13. D-Fructose-1,6-bisphosphate 1-phosphohydrolase, EC 3.1.3.11
   H2O + D-fructofuranose 1,6-bisphosphate(4-) <=> beta-D-fructofuranose 6-phosphate(2-) + phosphate  (intracellular)
   Genes: SSUST3_1282 or MetaCyc_GHXD_1170_MONOMER

14. diphosphate:D-fructose-6-phosphate 1-phosphotransferase, EC 2.7.1.90
   H(+) + D-fructofuranose 1,6-bisphosphate(4-) + phosphate <=> diphosphate(3-) + beta-D-fructofuranose 6-phosphate(2-)  (intracellular)
   Genes: SSUST3_1282 or MetaCyc_GHXD_1304_MONOMER

15. beta-D-fructose-2,6-bisphosphate 2-phosphohydrolase, EC 3.1.3.25, 3.1.3.46
   H2O + beta-D-fructofuranose 2,6-bisphosphate(4-) <=> beta-D-fructofuranose 6-phosphate(2-) + phosphate  (intracellular)
   Genes: MetaCyc_GHXD_584_MONOMER

16. GTP:alpha-D-mannose-1-phosphate guanylyltransferase, EC 2.7.7.13
   H(+) + GTP + alpha-D-mannose 1-phosphate(2-) <=> diphosphate(3-) + GDP-alpha-D-mannose  (intracellular)
   Genes: MetaCyc_GHXD_1073_MONOMER

17. R02438
   L-rhamnofuranose <=> L-rhamnopyranose  (intracellular)

Subsystem: Fructose and mannose metabolism